One subsystem of Model Exported from COBRA Toolbox (CarolinSchulte/bacteroid-metabolism), a genome-scale metabolic model of an organism or community that the file does not name: 44 reactions and 51 genes.

1. NAD-dependent malic enzyme (dme), EC 1.1.1.39
   NAD + L-Malate → NADH + CO2 + Pyruvate  (cytosol_0)
   Genes: RL_RS13790
   Note: Dme detected in bacteroid proteome

2. pyruvate dehydrogenase complex E1 - thiamine diphosphate acetaldehyde transferase, EC 2.2.1.6
   Pyruvate + TPP + H+ → CO2 + 2-Hydroxyethyl-ThPP  (cytosol_0)
   Genes: RL_RS11605 and RL_RS11610
   Note: PdhA and PdhB detected in bacteroid proteome; insertions in both genes cause growth defects on minimal media according to Wheatley et al. 2017

3. pyruvate dehydrogenase complex E1 - pyruvate dehydrogenase, EC 1.2.4.1
   Lipoamide + 2-Hydroxyethyl-ThPP ⇌ TPP + S-Acetyldihydrolipoamide  (cytosol_0)
   Genes: RL_RS11605 and RL_RS11610
   Note: PdhA and PdhB detected in bacteroid proteome; insertions in both genes cause growth defects on minimal media according to Wheatley et al. 2017

4. 2-oxoglutarate dehydrogenase E1 component - reaction 1, EC 1.2.4.2
   2-Oxoglutarate + TPP + H+ → CO2 + 3-Carboxy-1-hydroxypropyl-ThPP  (cytosol_0)
   Genes: RL_RS22870
   Note: SucA detected in bacteroid proteome; insertions cause growth defects on minimal media according to Wheatley et al. 2017

5. 2-oxoglutarate dehydrogenase E1 component - reaction 2, EC 1.2.4.2
   Lipoamide + 3-Carboxy-1-hydroxypropyl-ThPP → TPP + S-Succinyldihydrolipoamide  (cytosol_0)
   Genes: RL_RS22870
   Note: SucA 2-fold increased in abundance in bacteroid proteome; insertions cause growth defects on minimal media according to Wheatley et al. 2017

6. 2-oxoglutarate dehydrogenase E2 component, EC 2.3.1.61
   Succinyl-CoA + Dihydrolipoamide ⇌ CoA + S-Succinyldihydrolipoamide  (cytosol_0)
   Genes: RL_RS22860
   Note: SucB detected in bacteroid proteome, gene 4-fold up-regulated; insertions cause growth defects on minimal media according to Wheatley et al. 2017

7. pyruvate dehydrogenase complex E2 - dihydrolipoyl transacetylase, EC 2.3.1.12
   Acetyl-CoA + Dihydrolipoamide ⇌ CoA + S-Acetyldihydrolipoamide  (cytosol_0)
   Genes: RL_RS11615
   Note: PdhC detected in bacteroid proteome; insertions cause growth defects on minimal media according to Wheatley et al. 2017

8. pyruvate carboxylase, EC 6.4.1.1
   ATP + Pyruvate + H2CO3 → ADP + Phosphate + Oxaloacetate + H+  (cytosol_0)
   Genes: RL_RS23885
   Note: Protein detected in bacteroid proteome; insertions are detrimental to bacteroids according to Wheatley et al. 2020

9. phosphoenolpyruvate carboxykinase, EC 4.1.1.49
   ATP + Oxaloacetate → ADP + CO2 + Phosphoenolpyruvate  (cytosol_0)
   Genes: RL_RS00185
   Note: PckA detected in bacteroid proteome; insertions detrimental for bacteroids according to Wheatley et al. 2020

10. pyruvate kinase, EC 2.7.1.40
   ADP + Phosphoenolpyruvate + H+ → ATP + Pyruvate  (cytosol_0)
   Genes: RL_RS20955
   Note: PykA detected in bacteroid proteome; insertions cause growth defects on minimal media according to Wheatley et al. 2017; pyruvate kinase activity detected in R. leguminosarum MNF3841 according to McKay et al. 1988

11. 2-dehydro-3-deoxy-D-gluconate-6-phosphate D-glyceraldehyde-3-phosphate-lyase, EC 4.2.1.14
   2-Keto-3-deoxy-6-phosphogluconate ⇌ Pyruvate + Glyceraldehyde3-phosphate  (cytosol_0)
   Genes: RL_RS21465
   Note: Eda detected in bacteroid proteome

12. triose phosphate isomerase, EC 5.3.1.1
   Glyceraldehyde3-phosphate ⇌ Glycerone-phosphate  (cytosol_0)
   Genes: RL_RS12945 or RL_RS33970
   Note: TpiA and TpiA2 detected in bacteroid proteome; insertions in tpiA2 cause growth defects on minimal media according to Wheatley et al. 2017

13. fructose bisphosphate aldolase, EC 4.1.2.13
   D-fructose-1,6-bisphosphate ⇌ Glycerone-phosphate + Glyceraldehyde3-phosphate  (cytosol_0)
   Genes: RL_RS20705 or RL_RS33070
   Note: Both proteins detected in bacteroid proteome; RL_RS33070 11-fold up-regulated in transcriptome

14. glyceraldehyde 3-phosphate dehydrogenase, EC 1.2.1.12
   NAD + Phosphate + Glyceraldehyde3-phosphate ⇌ NADH + H+ + 1,3-Bisphospho-D-glycerate  (cytosol_0)
   Genes: RL_RS20675
   Note: Gap detected in bacteroid proteome; insertions cause growth defects on minimal media according to Wheatley et al. 2017

15. phosphoglycerate kinase, EC 2.7.2.3
   ATP + 3-Phosphoglycerate ⇌ ADP + 1,3-Bisphospho-D-glycerate  (cytosol_0)
   Genes: RL_RS20700
   Note: Pgk detected in bacteroid proteome

16. transketolase - erythrulose-4-phosphate xylulose-5-phosphate, EC 2.2.1.1
   D-fructose-6-phosphate + Glyceraldehyde3-phosphate ⇌ D-Xylulose5-phosphate + D-Erythrose4-phosphate  (cytosol_0)
   Genes: RL_RS20670
   Note: CbbT detected in bacteroid proteome; insertions cause growth defects on minimal media according to Wheatley et al. 2017

17. ribulose-5-phosphate epimerase, EC 5.1.3.1
   D-Ribulose5-phosphate ⇌ D-Xylulose5-phosphate  (cytosol_0)
   Genes: RL_RS13395
   Note: Rpe detected in bacteroid proteome; insertions cause growth defects on minimal media according to Wheatley et al. 2017

18. transketolase - ribose-5-phosphate xylulose-5-phosphate, EC 2.2.1.1
   Glyceraldehyde3-phosphate + Sedoheptulose7-phosphate ⇌ ribose-5-phosphate + D-Xylulose5-phosphate  (cytosol_0)
   Genes: RL_RS20670
   Note: CbbT detected in bacteroid proteome; insertions cause growth defects on minimal media according to Wheatley et al. 2017; RL_RS29670 also annotated with this function, but apparently not essential

19. ribose-5-phosphate isomerase, EC 5.3.1.6
   ribose-5-phosphate ⇌ D-Ribulose5-phosphate  (cytosol_0)
   Genes: RL_RS13935 or RL_RS33975
   Note: RpiA and RpiB2 detected in bacteroid proteome; insertions cause growth defects on minimal media according to Wheatley et al. 2017

20. transaldolase, EC 2.2.1.2
   Glyceraldehyde3-phosphate + Sedoheptulose7-phosphate ⇌ D-fructose-6-phosphate + D-Erythrose4-phosphate  (cytosol_0)
   Genes: RL_RS21670
   Note: TalB detected in bacteroid proteome; transaldolase activity detected in bacteroids according to McKay et al. 1989

21. Pyrophosphate:D-fructose-6-phosphate 1-phosphotransferase, EC 2.7.1.90
   PPi + D-fructose-6-phosphate ⇌ Phosphate + H+ + D-fructose-1,6-bisphosphate  (cytosol_0)
   Genes: RL_RS17105
   Note: Pfp identified in bacteroid proteome

22. glucose-6-phosphate isomerase - reaction 1, EC 5.3.1.9
   beta-D-Glucose 6-phosphate ⇌ D-fructose-6-phosphate  (cytosol_0)
   Genes: RL_RS02635
   Note: Pgi detected in bacteroid proteome; Insertions cause growth defects on minimal media according to Wheatley et al. 2017

23. D-fructose 6-phosphotransferase, EC 2.7.1.1
   ATP + D-Fructose ⇌ ADP + H+ + D-fructose-6-phosphate  (cytosol_0)
   Genes: RL_RS02625 and RL_RS25550
   Note: Frk detected in bacteroid proteome; insertions in both genes detrtimental to bacteroids according to Wheatley et al. 2020

24. phosphopyruvate hydratase - enolase, EC 4.2.1.11
   2-Phospho-D-glycerate ⇌ H2O + Phosphoenolpyruvate  (cytosol_0)
   Genes: RL_RS11595
   Note: Eno detected in bacteroid proteome; insertions cause growth defects in minimal media according to Wheatley et al. 2017

25. NAD-dependent malate dehydrogenase, EC 1.1.1.37
   NAD + L-Malate ⇌ NADH + Oxaloacetate + H+  (cytosol_0)
   Genes: RL_RS22890
   Note: Mdh detected in bacteroid proteome; insertions cause growth defects on minimal media according to Wheatley et al. 2017

26. citrate synthase, EC 2.3.3.1
   H2O + Acetyl-CoA + Oxaloacetate → CoA + H+ + Citrate  (cytosol_0)
   Genes: RL_RS11570
   Note: GltA detected in bacteroid proteome, gene up-regulated in bacteroids; insertions cause growth defects on minimal media according to Wheatley et al. 2017

27. citrate hydroxymutase, EC 4.2.1.3
   Citrate ⇌ Isocitrate  (cytosol_0)
   Genes: RL_RS23365
   Note: AcnA detected in bacteroid proteome; gene essential for growth on minimal media according to Wheatley et al. 2017

28. isocitrate dehydrogenase- reaction 1, EC 1.1.1.42
   NADP + Isocitrate ⇌ NADPH + H+ + Oxalosuccinate  (cytosol_0)
   Genes: RL_RS13585
   Note: Icd detected in bacteroid proteome; insertions cause growth defects on complete media according to Wheatley et al. 2020

29. isocitrate dehydrogenase- reaction 2, EC 1.1.1.42
   H+ + Oxalosuccinate → CO2 + 2-Oxoglutarate  (cytosol_0)
   Genes: RL_RS13585
   Note: Icd detected in bacteroid proteome; insertions cause growth defects on complete medium according to Wheatley et al. 2020

30. NADP-dependent malic enzyme (tme), EC 1.1.1.40
   NADP + L-Malate → NADPH + CO2 + Pyruvate  (cytosol_0)
   Genes: RL_RS02125
   Note: Tme detected in bacteroid proteome

31. succinate-CoA synthetase, EC 6.2.1.5
   ATP + CoA + Succinate ⇌ ADP + Phosphate + Succinyl-CoA  (cytosol_0)
   Genes: RL_RS22875 and RL_RS22885
   Note: SucD and SucC detected in proteome; insertions in both genes cause growth defects on minimal media according to Wheatley et al. 2017

32. succinate dehydrogenase, EC 1.3.5.1
   FAD + Succinate ⇌ Fumarate + FADH2  (cytosol_0)
   Genes: RL_RS22910 and RL_RS22920 and RL_RS22925 and RL_RS22915
   Note: SdhA and SdhB detected in bacteroid proteome; insertions in all genes cause growth defects on minimal media according to Wheatley et al. 2017

33. fumarate hydratase, EC 4.2.1.2
   L-Malate ⇌ H2O + Fumarate  (cytosol_0)
   Genes: RL_RS13950 or RL_RS13960
   Note: FumA and FumC detected in bacteroid proteome

34. glucose-1-phosphate phosphomutase, EC 5.4.2.2
   Glucose-1-phosphate ⇌ D-glucose-6-phosphate  (cytosol_0)
   Genes: RL_RS21240
   Note: Pgm detected in bacteroid proteome; insertions cause growth defects on minimal media according to Wheatley et al. 2017

35. glucose-6-phosphate 1-dehydrogenase, EC 1.1.1.49
   NADP + D-glucose-6-phosphate ⇌ NADPH + H+ + 6-phospho-D-glucono-1-5-lactone  (cytosol_0)
   Genes: RL_RS03945
   Note: Zwf1 detected in bacteroid proteome; insertions cause growth defects on minimal media according to Wheatley et al. 2017

36. phosphogluconolactonase, EC 3.1.1.31
   H2O + 6-phospho-D-glucono-1-5-lactone → H+ + 6-Phospho-D-gluconate  (cytosol_0)
   Genes: RL_RS03940
   Note: Pgl detected in bacteroid proteome; insertions cause growth defects on minimal media according to Wheatley et al. 2017

37. 6-Phospho-D-gluconate:NADP+ 2-oxidoreductase (decarboxylating), EC 1.1.1.44
   NADP + 6-Phospho-D-gluconate → NADPH + CO2 + D-Ribulose5-phosphate  (cytosol_0)
   Genes: RL_RS14495 or RL_RS20625
   Note: Gnd and GntZ detected in bacteroid proteome

38. phosphogluconate dehydratase, EC 4.2.1.12
   6-Phospho-D-gluconate → H2O + 2-Keto-3-deoxy-6-phosphogluconate  (cytosol_0)
   Genes: RL_RS03935
   Note: Edd detected in bacteroid proteome; insertions cause growth defects on minimal media according to Wheatley et al. 2017

39. glucose-6-phosphate isomerase - reaction 2, EC 5.1.3.15
   D-glucose-6-phosphate ⇌ beta-D-Glucose 6-phosphate  (cytosol_0)
   Genes: RL_RS02635
   Note: Pgi detected in bacteroid proteome; insertions cause growth defects on minimal media according to Wheatley et al. 2017

40. D-glucose 6-phosphotransferase, EC 2.7.1.1
   ATP + D-Glucose ⇌ ADP + H+ + D-glucose-6-phosphate  (cytosol_0)
   Genes: RL_RS00960
   Note: Glk detected in bacteroid proteome

41. phosphoglycerate mutase, EC 5.4.2.11
   2-Phospho-D-glycerate ⇌ 3-Phosphoglycerate  (cytosol_0)
   Genes: RL_RS00945
   Note: GpmA detected in bacteroid proteome; insertions cause growth defects on minimal media according to Wheatley et al. 2017

42. pyruvate dehydrogenase complex E3 - dihydrolipoamide dehydrogenase, EC 1.8.1.4
   NAD + Dihydrolipoamide ⇌ NADH + H+ + Lipoamide  (cytosol_0)
   Genes: RL_RS11630
   Note: LpdA1 detected in bacteroid proteome; insertions cause growth defects on minimal media according to Wheatley et al. 2017

43. 2-oxoglutarate dehydrogenase E3 component, EC 1.8.1.4
   NAD + Dihydrolipoamide ⇌ NADH + H+ + Lipoamide  (cytosol_0)
   Genes: RL_RS22840
   Note: LpdA2 detected in bacteroid proteome; insertions cause growth defects on minimal media according to Wheatley et al. 2017

44. sucrose hydrolase, EC 3.2.1.48
   H2O + Sucrose → D-Glucose + D-Fructose  (cytosol_0)
   Genes: RL_RS03920 or RL_RS35695
   Note: Both proteins detected in bacteroid proteome

Subsystem: Central carbon metabolism